# Phosphatidylethanolamine Biosynthesis PE(22:2(13Z,16Z)/22:6(4Z,7Z,10Z,13Z,16Z,19Z)) (SMP0071696, PW072712)

Organism: Mus musculus
Category: Metabolite Pathway / Metabolic
Propagated by homology from PW016591

## Description
Phosphatidylethanolamines (PE) are a class of phospholipids that incorporate a phosphoric acid headgroup into a diacylglycerol backbone. They are the second most abundant phospholipid in eukaryotic cell membranes, and contrary to phosphatidylcholine, it is concentrated with phosphatidylserine in the cell membrane's inner leaflet. In the visualization, all enzymes that are dark green in colour are membrane-localized. The first pathway synthesizes phosphatidylethanolamine from ethanolamine via the Kennedy pathway. First, the cytosol-localized enzyme choline/ethanolamine kinase catalyzes the conversion of choline into phosphocholine. Second, choline-phosphate cytidylyltransferase, localized to the endoplasmic reticulum membrane, catalyzes the conversion of phosphocholine to CDP-choline. Last, choline/ethanolaminephosphotransferase catalyzes phosphatidylcholine biosynthesis from CDP-choline. It requires either magnesium or manganese ions as cofactors. Phosphatidylethanolamine is also synthesized from phosphatidylserine at the mitochondrial inner membrane by phosphatidylserine decarboxylase. Phosphatidylserine, itself, is synthesized using a base-exchange reaction with phosphatidylcholine. This reaction is catalyzed by phosphatidylserine synthase which is located in the endoplasmic reticulum membrane.

## Proteins
Phosphatidylserine synthase 1 (Ptdss1, Q99LH2); Ethanolamine-phosphate cytidylyltransferase (Pcyt2, Q922E4); Choline kinase alpha (Chka, O54804); Choline/ethanolaminephosphotransferase 1 (Cept1, Q8BGS7); Phosphatidylserine decarboxylase proenzyme, mitochondrial (Pisd, Q8BSF4)

## Metabolites
Adenosine diphosphate; Adenosine triphosphate; CDP-Ethanolamine; Carbon dioxide; Choline; Cytidine monophosphate; Cytidine triphosphate; DG(22:2(13Z,16Z)/22:6(4Z,7Z,10Z,13Z,16Z,19Z)/0:0); Ethanolamine; Hydrogen Ion; L-Serine; O-Phosphoethanolamine; PC(22:2(13Z,16Z)/22:6(4Z,7Z,10Z,13Z,16Z,19Z)); PE(22:2(13Z,16Z)/22:6(4Z,7Z,10Z,13Z,16Z,19Z)); PS(22:2(13Z,16Z)/22:6(4Z,7Z,10Z,13Z,16Z,19Z)); Pyrophosphate

## Steps
1. PC(22:2(13Z,16Z)/22:6(4Z,7Z,10Z,13Z,16Z,19Z)) + L-Serine => Choline + PS(22:2(13Z,16Z)/22:6(4Z,7Z,10Z,13Z,16Z,19Z)); catalysed by Phosphatidylserine synthase 1 (Ptdss1); EC 2.7.8.-
2. Transport: PS(22:2(13Z,16Z)/22:6(4Z,7Z,10Z,13Z,16Z,19Z)) [Endoplasmic Reticulum Membrane] => PS(22:2(13Z,16Z)/22:6(4Z,7Z,10Z,13Z,16Z,19Z)) [Mitochondrial Inner Membrane]
3. PS(22:2(13Z,16Z)/22:6(4Z,7Z,10Z,13Z,16Z,19Z)) => PE(22:2(13Z,16Z)/22:6(4Z,7Z,10Z,13Z,16Z,19Z)) + Carbon dioxide; catalysed by Phosphatidylserine decarboxylase proenzyme, mitochondrial (Pisd)
4. Transport: PE(22:2(13Z,16Z)/22:6(4Z,7Z,10Z,13Z,16Z,19Z)) [Endoplasmic Reticulum Membrane] => PE(22:2(13Z,16Z)/22:6(4Z,7Z,10Z,13Z,16Z,19Z)) [Mitochondrial Inner Membrane]
5. Ethanolamine + Adenosine triphosphate => Adenosine diphosphate + Hydrogen Ion + O-Phosphoethanolamine; catalysed by Choline kinase alpha (Chka); EC 2.7.1.82
6. Cytidine triphosphate + O-Phosphoethanolamine => CDP-Ethanolamine + Pyrophosphate; catalysed by Ethanolamine-phosphate cytidylyltransferase (Pcyt2); EC 2.7.7.14
7. CDP-Ethanolamine + DG(22:2(13Z,16Z)/22:6(4Z,7Z,10Z,13Z,16Z,19Z)/0:0) => Cytidine monophosphate + PE(22:2(13Z,16Z)/22:6(4Z,7Z,10Z,13Z,16Z,19Z)); catalysed by Choline/ethanolaminephosphotransferase 1 (Cept1)

## Linked pathways
Phosphatidylcholine Biosynthesis via PC(22:2(13Z,16Z)/22:6(4Z,7Z,10Z,13Z,16Z,19Z))

## References
PMID 19468303, PMID 15489334, PMID 15161093, PMID 21183079, PMID 10432300, PMID 16141072, PMID 6862014